MetaCyc:Rubisco shunt in an organism or community that the file does not name
Subsystem of Model Exported from COBRA Toolbox (emilpaulitz/PCM), a genome-scale metabolic model of an organism or community that the file does not name. It holds 21 reactions and 16 genes.

1. Pyr kinase, EC 2.7.1.40
   Adenosine 5-diphosphate + Phosphoenolpyruvate + H+, proton + 0.00453322 prot_G00278 + 0.00471191 prot_G00754 -> Adenosine 5-triphosphate + Pyruvate  (chloroplast)
   Genes: ATShahdara_1G38980 and ATShahdara_3G32250

2. Ru5P kinase, EC 2.7.1.19
   Adenosine 5-triphosphate + Ribulose 5-phosphate + 0.0168559 prot_G00103 -> Adenosine 5-diphosphate + H+, proton + Ribulose 1,5-bisphosphate  (chloroplast)
   Genes: ATShahdara_1G38580

3. Pyr kinase, EC 2.7.1.40
   Adenosine 5-diphosphate + Phosphoenolpyruvate + H+, proton + 0.00471191 prot_G00754 + 0.00459929 prot_G01466 -> Adenosine 5-triphosphate + Pyruvate  (chloroplast)
   Genes: ATShahdara_3G32250 and ATShahdara_5G51760

4. D-Fructose 6-phosphate:D-glyceraldehyde-3-phosphate glycolaldehyde transferase (reversible), EC 2.2.1.1
   2 H+, proton + Xylulose 5-phosphate + Erythrose 4-phosphate + 0.173307 prot_G00648 -> D-Fructose 6-phosphate + Glyceraldehyde 3-phosphate  (chloroplast)
   Genes: ATShahdara_2G43280

5. D-Fructose 6-phosphate:D-glyceraldehyde-3-phosphate glycolaldehyde transferase, EC 2.2.1.1
   D-Fructose 6-phosphate + Glyceraldehyde 3-phosphate + 0.173307 prot_G00648 -> 2 H+, proton + Xylulose 5-phosphate + Erythrose 4-phosphate  (chloroplast)
   Genes: ATShahdara_2G43280

6. D-Fructose 6-phosphate:D-glyceraldehyde-3-phosphate glycolaldehyde transferase (reversible), EC 2.2.1.1
   2 H+, proton + Xylulose 5-phosphate + Erythrose 4-phosphate + 0.173354 prot_G00873 -> D-Fructose 6-phosphate + Glyceraldehyde 3-phosphate  (chloroplast)
   Genes: ATShahdara_3G56120

7. D-Fructose 6-phosphate:D-glyceraldehyde-3-phosphate glycolaldehyde transferase, EC 2.2.1.1
   D-Fructose 6-phosphate + Glyceraldehyde 3-phosphate + 0.173354 prot_G00873 -> 2 H+, proton + Xylulose 5-phosphate + Erythrose 4-phosphate  (chloroplast)
   Genes: ATShahdara_3G56120

8. sedoheptulose-7-phosphate:D-glyceraldehyde-3-phosphate glyceronetransferase, EC 2.2.1.2
   2 H+, proton + Glyceraldehyde 3-phosphate + Sedoheptulose 7-phosphate + 0.850897 prot_G01329 -> D-Fructose 6-phosphate + Erythrose 4-phosphate  (chloroplast)
   Genes: ATShahdara_5G21240

9. sedoheptulose-7-phosphate:D-glyceraldehyde-3-phosphate glyceronetransferase (reversible), EC 2.2.1.2
   D-Fructose 6-phosphate + Erythrose 4-phosphate + 0.496039 prot_G01329 -> 2 H+, proton + Glyceraldehyde 3-phosphate + Sedoheptulose 7-phosphate  (chloroplast)
   Genes: ATShahdara_5G21240

10. D-Ribulose-5-phosphate 3-epimerase (reversible), EC 5.1.3.1
   Xylulose 5-phosphate + 0.000975235 prot_G01243 -> Ribulose 5-phosphate  (chloroplast)
   Genes: ATShahdara_5G60000

11. D-Ribulose-5-phosphate 3-epimerase, EC 5.1.3.1
   Ribulose 5-phosphate + 0.000975235 prot_G01243 -> Xylulose 5-phosphate  (chloroplast)
   Genes: ATShahdara_5G60000

12. RuBisCO, EC 4.1.1.39
   H2O, water + Ribulose 1,5-bisphosphate + CO2, carbon dioxide + 1.14905 prot_G00194 + 3.0458 prot_G01595 -> 2 H+, proton + 2 3-Phosphoglycerate + rubisco carboxylation/oxygenation constraint  (chloroplast)
   Genes: ATShahdara_CG10120 and ATShahdara_1G59790

13. D-phosphoglycerate 2,3-phosphomutase (reversible), EC 5.4.2.11, 5.4.2.12
   3-Phosphoglycerate + 0.0163716 prot_G00115 -> 2-Phosphoglycerate  (chloroplast)
   Genes: ATShahdara_1G30550

14. 2-phospho-D-glycerate hydro-lyase (phosphoenolpyruvate-forming), EC 4.2.1.11
   2-Phosphoglycerate + 0.0517307 prot_G00307 -> H2O, water + Phosphoenolpyruvate  (chloroplast)
   Genes: ATShahdara_1G66280

15. 2-phospho-D-glycerate hydro-lyase (phosphoenolpyruvate-forming) (reversible), EC 4.2.1.11
   H2O, water + Phosphoenolpyruvate + 0.349224 prot_G00307 -> 2-Phosphoglycerate  (chloroplast)
   Genes: ATShahdara_1G66280

16. D-phosphoglycerate 2,3-phosphomutase, EC 5.4.2.11, 5.4.2.12
   2-Phosphoglycerate + 0.00271155 prot_G00115 -> 3-Phosphoglycerate  (chloroplast)
   Genes: ATShahdara_1G30550

17. D-phosphoglycerate 2,3-phosphomutase (reversible), EC 5.4.2.11, 5.4.2.12
   3-Phosphoglycerate + 0.016358 prot_G00276 -> 2-Phosphoglycerate  (chloroplast)
   Genes: ATShahdara_1G70050

18. D-phosphoglycerate 2,3-phosphomutase, EC 5.4.2.11, 5.4.2.12
   2-Phosphoglycerate + 0.00270929 prot_G00276 -> 3-Phosphoglycerate  (chloroplast)
   Genes: ATShahdara_1G70050

19. RuBisCO, EC 4.1.1.39
   H2O, water + Ribulose 1,5-bisphosphate + CO2, carbon dioxide + 1.15244 prot_G01530 + 3.0458 prot_G01595 -> 2 H+, proton + 2 3-Phosphoglycerate + rubisco carboxylation/oxygenation constraint  (chloroplast)
   Genes: ATShahdara_CG10120 and ATShahdara_5G37940

20. RuBisCO, EC 4.1.1.39
   H2O, water + Ribulose 1,5-bisphosphate + CO2, carbon dioxide + 1.15461 prot_G01557 + 3.0458 prot_G01595 -> 2 H+, proton + 2 3-Phosphoglycerate + rubisco carboxylation/oxygenation constraint  (chloroplast)
   Genes: ATShahdara_CG10120 and ATShahdara_5G37950

21. RuBisCO, EC 4.1.1.39
   H2O, water + Ribulose 1,5-bisphosphate + CO2, carbon dioxide + 1.14932 prot_G01549 + 3.0458 prot_G01595 -> 2 H+, proton + 2 3-Phosphoglycerate + rubisco carboxylation/oxygenation constraint  (chloroplast)
   Genes: ATShahdara_CG10120 and ATShahdara_5G37960

Genes: ATShahdara_1G38980, ATShahdara_3G32250, ATShahdara_5G51760, ATShahdara_1G66280, ATShahdara_2G43280, ATShahdara_3G56120, ATShahdara_1G30550, ATShahdara_1G70050, ATShahdara_5G60000, ATShahdara_5G21240, ATShahdara_CG10120, ATShahdara_1G59790, ATShahdara_5G37940, ATShahdara_5G37950, ATShahdara_5G37960, ATShahdara_1G38580